AGORA2 Salmonella enterica subsp enterica serovar Newport str CVM N1543: Folate metabolism
Organism: Salmonella enterica subsp enterica serovar Newport str CVM N1543
28 reactions and 31 genes.

1. 4-amino-4-deoxychorismate synthase (ADCS), EC 2.6.1.85
   chorismate + L-glutamine → 4-amino-4-deoxychorismate + L-glutamate  (cytosol)
   Genes: 858307.3.3036_22.peg or 858307.3.3324_21.peg

2. 4-aminobenzoate synthase (ADCL), EC 4.1.3.38
   4-amino-4-deoxychorismate → 4-Aminobenzoate + H+ + Pyruvate  (cytosol)
   Genes: 858307.3.2537.peg

3. dihydropteroate synthase (DHPS), EC 2.5.1.15
   2-Amino-4-hydroxy-6-hydroxymethyl-7,8-dihydropteridine + 4-Aminobenzoate → Dihydropteroate + H2O  (cytosol)
   Genes: (WP_000764711.1 or SEEN543_RS07675) or WP_000445186.1

4. dihydrofolate synthase (DHFS), EC 6.3.2.12
   ATP + Dihydropteroate + L-glutamate → ADP + 7,8-Dihydrofolate + H+ + phosphate  (cytosol)
   Genes: 858307.3.4751_11_19.peg

5. dihydrofolate reductase (DHFOR2), EC 1.5.1.3
   7,8-Dihydrofolate + NADP+ ⇌ Folate + NADPH  (cytosol)
   Genes: SEEN543_RS13620 or WP_000624379.1

6. Dihydrofolate Reductase (DHFR), EC 1.5.1.3
   7,8-Dihydrofolate + H+ + NADPH ⇌ NADP+ + 5,6,7,8-Tetrahydrofolate  (cytosol)
   Genes: 858307.3.501_12.peg

7. 5-Formyltetrahydrofolate:L-glutamate N-formiminotransferase (5MTHFGLUNFT)
   5-formyltetrahydrofolate(2-) + L-glutamate ⇌ H+ + N-Formyl-L-glutamate + 5,6,7,8-Tetrahydrofolate  (cytosol)
   Genes: WP_001285165.1 or SEEN543_RS07090

8. TetrahydrofolateL-glutamate gamma-ligase (ADP-forming) (FPGS_tm), EC 6.3.2.17
   ATP + L-glutamate + 5,6,7,8-Tetrahydrofolate → ADP + H+ + phosphate + Tetrahydrofolyl-[Glu](2)  (cytosol)
   Genes: 858307.3.4751_11_19.peg

9. Glutamate formiminotransferase (EC 2.1.2.5) @ Glutamate formyltransferase (GLUFORT)
   5-Formiminotetrahydrofolate + L-glutamate ⇌ N-Formimidoyl-L-glutamate + H+ + 5,6,7,8-Tetrahydrofolate  (cytosol)
   Genes: SEEN543_RS07090 or WP_001285165.1

10. Glycine Cleavage System (GLYCL), EC 2.1.2.10
   Glycine + NAD+ + 5,6,7,8-Tetrahydrofolate → CO2 + 5,10-Methylenetetrahydrofolate + NADH + Ammonium  (cytosol)
   Genes: WP_001266937.1 or WP_000972963.1 or (SEEN543_RS02055 or WP_001028589.1)

11. methylenetetrahydrofolate reductase NADPH2 (METFR), EC 1.5.1.20
   5-Methyltetrahydrofolate + NADP+ ⇌ 2 H+ + 5,10-Methylenetetrahydrofolate + NADPH  (cytosol)
   Genes: SEEN543_RS03325 or WP_000007502.1

12. Methylenetetrahydrofolate Dehydrogenase (NADP) (MTHFD), EC 1.5.1.5
   5,10-Methylenetetrahydrofolate + NADP+ ⇌ 5,10-Methenyltetrahydrofolate + NADPH  (cytosol)
   Genes: SEEN543_RS16070 and SEEN543_RS16070

13. aminomethyltransferase (FOMETR)
   5-formyltetrahydrofolate(2-) + H+ ⇌ H2O + 5,10-Methenyltetrahydrofolate  (cytosol)
   Genes: SEEN543_RS02055 or WP_001028589.1

14. Methenyltetrahydrofolate Cyclohydrolase (MTHFC), EC 3.5.4.9
   H2O + 5,10-Methenyltetrahydrofolate ⇌ 10-Formyltetrahydrofolate + H+  (cytosol)
   Genes: SEEN543_RS16070 and SEEN543_RS16070

15. Folylpolyglutamate Synthetase (10Fthf) (FPGS7), EC 6.3.2.17
   10-Formyltetrahydrofolate + ATP + 4 L-glutamate → 10-formyltetrahydrofolate-[Glu](5) + ADP + 3 H2O + H+ + phosphate  (cytosol)
   Genes: SEEN543_RS01335 and SEEN543_RS01335

16. formyltetrahydrofolate deformylase (FTHFD), EC 3.5.1.10
   10-Formyltetrahydrofolate + H2O → Formate + H+ + 5,6,7,8-Tetrahydrofolate  (cytosol)
   Genes: SEEN543_RS22645 or WP_001191156.1

17. rxn03005 (THFHL)
   N2-Formyl-N1-(5-phospho-D-ribosyl)glycinamide + 2 H+ + 5,6,7,8-Tetrahydrofolate ⇌ N1-(5-Phospho-D-ribosyl)glycinamide + H2O + 5,10-Methenyltetrahydrofolate  (cytosol)
   Genes: WP_001028589.1 or SEEN543_RS02055

18. dihydropteroate synthase (FOLD3), EC 2.5.1.15
   2-Amino-4-hydroxy-6-hydroxymethyl-7,8-dihydropteridine diphosphate + 4-Aminobenzoate → Dihydropteroate + Diphosphate  (cytosol)
   Genes: 858307.3.1177.peg or 858307.3.3773.peg

19. Meso-diaminopimelate D-dehydrogenase (DAPMDH), EC 1.4.1.16
   meso-2,6-Diaminoheptanedioate + H2O + NADP+ ⇌ H+ + L-2-Amino-6-oxopimelate + NADPH + Ammonium  (cytosol)
   Genes: 858307.3.3594.peg

20. Dihydroneopterin triphosphate pyrophosphatase (DNTPPA), EC 3.6.1.-
   7,8-dihydroneopterin 3-triphosphate(4-) + H2O → Dihydroneopterin monophosphate + H+ + Diphosphate  (cytosol)

21. Dihydroneopterin monophosphate dephosphorylase (DNMPPA), EC 3.6.1.-
   Dihydroneopterin monophosphate + H2O → Dihydroneopterin + phosphate  (cytosol)

22. dihydroneopterin aldolase (DHNPA), EC 4.1.2.25
   Dihydroneopterin → 2-Amino-4-hydroxy-6-hydroxymethyl-7,8-dihydropteridine + glycolaldehyde  (cytosol)
   Genes: 858307.3.3377_7.peg

23. 2-amino-4-hydroxy-6-hydroxymethyldihydropteridine diphosphokinase (HPPK), EC 2.7.6.3
   2-Amino-4-hydroxy-6-hydroxymethyl-7,8-dihydropteridine + ATP → 2-Amino-4-hydroxy-6-hydroxymethyl-7,8-dihydropteridine diphosphate + AMP + H+  (cytosol)
   Genes: 858307.3.1719.peg

24. 5-Formethyltetrahydrofolate Cyclo-Ligase (FTHFCL), EC 6.3.3.2
   5-formyltetrahydrofolate(2-) + ATP → ADP + 5,10-Methenyltetrahydrofolate + phosphate  (cytosol)
   Genes: (WP_012512869.1 or SEEN543_RS09115) or WP_001263753.1

25. GTP 7, 8-8, 9-Dihydrolase (r0120), EC 3.5.4.16
   GTP + H2O → Formamidopyrimidine nucleoside triphosphate  (cytosol)
   Genes: SEEN543_RS25090

26. Formamidopyrimidine Nucleoside Triphosphate 7, 8-8, 9-Dihydrolase (r0775), EC 3.5.4.16
   Formamidopyrimidine nucleoside triphosphate + H2O → 2,5-Diaminopyrimidine nucleoside triphosphate + Formate + H+  (cytosol)
   Genes: SEEN543_RS25090

27. GTP 7, 8-8, 9-Dihydrolase (r0777), EC 3.5.4.16
   2,5-Diaminopyrimidine nucleoside triphosphate → 2,5-Diamino-6-(5-triphosphoryl-3,4-trihydroxy-2-oxopentyl)- amino-4-oxopyrimidine  (cytosol)
   Genes: SEEN543_RS25090

28. 2-Amino-4-Hydroxy-6- (Erythro-1, 2, 3-Trihydroxypropyl) Dihydropteridine Triphosphate 7, 8-8, 9-Dihydrolase (r0708), EC 3.5.4.16
   7,8-dihydroneopterin 3-triphosphate(4-) + H2O → 2,5-Diamino-6-(5-triphosphoryl-3,4-trihydroxy-2-oxopentyl)- amino-4-oxopyrimidine  (cytosol)
   Genes: SEEN543_RS25090